One subsystem of Enterobacter-Hormaechei (paromita98/RECONSTRUCTION-OF-GENOME-SCALE-METABOLIC-MODEL), a genome-scale metabolic model of Enterobacter hormaechei: 4 reactions and 2 genes.

1. (5Z,13E)-(15S)-9alpha,11alpha,15-trihydroxyprosta-5,13-dienoate:NADP+ 11-oxidoreductase, EC 1.1.1.188
   NADP + PGF2a <=> H+ + NADPH + Prostaglandin D2  (cytosol)
   Genes: NZ_CP035385_1_48093_47128

2. 11-epi-Prostaglandin F2alpha:NADP+ 11-oxidoreductase, EC 1.1.1.188
   NADP + 11-epi-PGF2a <=> H+ + NADPH + Prostaglandin D2  (cytosol)
   Genes: NZ_CP035385_1_48093_47128

3. (5Z)-(15S)-11alpha-hydroxy-9,15-dioxoprostanoate:NAD+ delta13-oxidoreductase, EC 1.3.1.48
   H+ + NADH + (5Z,13E)-11alpha-Hydroxy-9,15-dioxoprost-13-enoate => NAD + (5Z)-(15S)-11alpha-Hydroxy-9,15-dioxoprostanoate  (cytosol)
   Genes: NZ_CP035385_1_2473194_2472178

4. (5Z)-(15S)-11alpha-hydroxy-9,15-dioxoprostanoate:NADP+ delta13-oxidoreductase, EC 1.3.1.48
   H+ + NADPH + (5Z,13E)-11alpha-Hydroxy-9,15-dioxoprost-13-enoate => NADP + (5Z)-(15S)-11alpha-Hydroxy-9,15-dioxoprostanoate  (cytosol)
   Genes: NZ_CP035385_1_2473194_2472178

Genes: NZ_CP035385_1_48093_47128, NZ_CP035385_1_2473194_2472178

Subsystem: C20 prostanoid biosynthesis